One subsystem of EMBL GEMs Kosakonia sacchari SP1, a genome-scale metabolic model of Kosakonia sacchari SP1: 6 reactions and 12 genes.
The model file names no subsystems; reactions are grouped by the subsystem or pathway that their identifiers have in BiGG, VMH, KEGG or MetaCyc, so a group may be only a fragment of its pathway.

- Dihydroxyacetone phosphate → Methylglyoxal + Phosphate in the cytosol. Methylglyoxal synthase (EC 4.2.3.3), encoded by mgsA [WP_017456232_1] or yegS [WP_017458515_1] (can also be spontaneous).
- H+ + Methylglyoxal + NADPH → Acetol + NADP+ in the cytosol. Aldose reductase (methylglyoxal) (EC 1.1.1.-), encoded by C813_RS36225 [WP_017456511_1] or C813_RS35735 [WP_017456603_1] or dkgA [WP_017457475_1] or C813_RS26305 [WP_017457487_1] or mgrA [WP_017458670_1] or dkgB [WP_017458718_1].
- H+ + Methylglyoxal + NADH → D-Lactaldehyde + NAD+ in the cytosol. D-Lactaldehyde:NAD+ 1-oxidoreductase (EC 1.1.1.79), encoded by gldA [WP_017459627_1].
- H+ + D-Lactaldehyde + NADH ⇌ (R)-Propane-1,2-diol + NAD+ in the cytosol. Lacaldehyde reductase (R-propane-1,2-diol forming) (EC 1.1.1.77), no gene assigned.
- Reduced glutathione + Methylglyoxal → (R)-S-Lactoylglutathione in the cytosol. Lactoylglutathione lyase (EC 4.4.1.5), encoded by gloA [WP_017456599_1].
- H2O + (R)-S-Lactoylglutathione → Reduced glutathione + H+ + D-Lactate in the cytosol. Hydroxyacylglutathione hydrolase (EC 3.1.2.6), encoded by C813_RS37740 [WP_017456203_1] or gloB [WP_017458722_1].

Genes: C813_RS36225, C813_RS35735, dkgA, C813_RS26305, mgrA, dkgB, C813_RS37740, gloB, gldA, gloA, mgsA, yegS

Subsystem: Methylglyoxal Metabolism